AGORA2 Escherichia coli EPECa14: Plant polysaccharide degradation
Organism: Escherichia coli EPECa14
7 reactions and 10 genes.

1. UDP-apiose:apigenin 7-O-beta-D-glucoside 2-O-beta-D-apiofuranosyltransferase (ABGAFT)
   Apigenin 7-O-beta-D-glucoside + UDP-apiose <-> Apigenin 7-O-[beta-D-apiosyl-(1->2)-beta-D-glucoside] + H+ + UDP  (cytosol)
   Genes: ECEPECA14_RS00330

2. ATP:L-arabinose 1-phosphotransferase (ARABPT)
   L-arabinose + ATP <-> ADP + beta-L-Arabinose 1-phosphate  (cytosol)
   Genes: WP_000144123.1 or ECEPECA14_RS12365

3. a-galactosidase (melibiose) (GALS3), EC 3.2.1.22
   H2O + Melibiose -> D-Galactose + D-glucose  (cytosol)
   Genes: ECEPECA14_RS15805

4. a-galactosidase (stachyose) (STYSGH), EC 3.2.1.22
   H2O + Stachyose <-> D-Galactose + Raffinose  (cytosol)
   Genes: ECEPECA14_RS15805

5. Raffinose galactohydrolase (RAFGH), EC 3.2.1.22
   H2O + Raffinose -> D-Galactose + Sucrose  (cytosol)
   Genes: ECEPECA14_RS15805

6. sucrose hydrolyzing enzyme (SUCR), EC 3.2.1.26
   H2O + Sucrose -> D-Fructose + D-glucose  (cytosol)
   Genes: WP_000648966.1 or ECEPECA14_RS06845 or ECEPECA14_RS02160 or ECEPECA14_RS02155 or WP_001342232.1

7. Vicianin hydrolase (VCNH)
   Benzaldehyde cyanohydrin + Vicianose <-> H2O + (R)-Vicianin  (cytosol)
   Genes: ECEPECA14_RS13470